Sulfur cycle - Xanthomonas hortorum pv. gardneri
KEGG pathway xga01320
Organism: Xanthomonas hortorum pv. gardneri (Prokaryotes > Bacteria > other Gammaproteobacteria > Xanthomonas)
Genes are placed on KEGG's reference pathway by orthology. The organism may not use every step.
Class: Pathway map

Assimilatory sulfate reduction, sulfate => H2S (module M00176, complete in this genome)
Step 1: Sulfate => Adenylyl sulfate. ATP + Sulfate <=> Diphosphate + Adenylyl sulfate (R00529, EC 2.7.7.4). Catalysed by bifunctional enzyme CysN/CysC: BI317_18730; sulfate adenylyltransferase subunit 2: BI317_18735.
Step 2: Adenylyl sulfate => 3'-Phosphoadenylyl sulfate. ATP + Adenylyl sulfate <=> ADP + 3'-Phosphoadenylyl sulfate (R00509, EC 2.7.1.25). Catalysed by bifunctional enzyme CysN/CysC: BI317_18730.
Step 3: 3'-Phosphoadenylyl sulfate => Sulfite. Thioredoxin + 3'-Phosphoadenylyl sulfate <=> Thioredoxin disulfide + Sulfite + Adenosine 3',5'-bisphosphate (R02021, EC 1.8.4.8). Catalysed by phosphoadenosine phosphosulfate reductase: BI317_18750.
Step 4: Sulfite => Hydrogen sulfide. Hydrogen sulfide + 3 NADP+ + 3 H2O <=> Sulfite + 3 NADPH + 3 H+ (R00858, EC 1.8.1.2). Catalysed by sulfite reductase (NADPH) flavoprotein alpha-component: BI317_02465, BI317_15025, BI317_18740; sulfite reductase (NADPH) hemoprotein beta-component: BI317_18745.

Further reactions
* Hydrogen sulfide => L-Cysteine. O-Acetyl-L-serine + Hydrogen sulfide <=> L-Cysteine + Acetate (R00897, EC 2.5.1.47). Catalysed by cysteine synthase: BI317_03940, BI317_18790.

Modules complete in this genome
* Assimilatory sulfate reduction, sulfate => H2S (M00176)
